Selenocompound metabolism - Bacillus subtilis subsp. subtilis JH642
KEGG pathway bsul00450
Organism: Bacillus subtilis subsp. subtilis JH642 (Prokaryotes > Bacteria > Bacilli > Bacillus)
The steps and any description are KEGG's general ones. This genome's genes are matched to them by orthology.
Class: Metabolism > Metabolism of other amino acids

Reactions:
- L-Selenocysteine => L-Alanine + Hydrogen selenide. L-Selenocysteine + Reduced acceptor <=> Hydrogen selenide + L-Alanine + Acceptor (R03599, EC 4.4.1.16). Catalysed by cysteine desulfurase / selenocysteine lyase: ycbU (BSUA_00315), sufS (BSUA_03489).
- Selenate => Adenylyl selenate. ATP + Selenate <=> Diphosphate + Adenylyl selenate (R04929, EC 2.7.7.4). Catalysed by sulfate adenylyltransferase: yitA (BSUA_01189), sat (BSUA_01690).
- L-Selenocysteine => L-Selenocystathionine. O-Phosphorylhomoserine + L-Selenocysteine <=> L-Selenocystathionine + Orthophosphate (R04944, EC 2.5.1.48). Catalysed by cystathionine gamma-synthase: metI (BSUA_01290).
- L-Selenocystathionine => Selenohomocysteine. L-Selenocystathionine + H2O <=> Selenohomocysteine + Ammonia + Pyruvate (R04941, EC 4.4.1.13). Catalysed by cysteine-S-conjugate beta-lyase: metC (BSUA_01291); cysteine-S-conjugate beta-lyase: patB (BSUA_03362).
- Selenohomocysteine => L-Selenomethionine. Selenohomocysteine + 5-Methyltetrahydropteroyltri-L-glutamate <=> L-Selenomethionine + Tetrahydropteroyltri-L-glutamate (R09365, EC 2.1.1.13, 2.1.1.14). Catalysed by 5-methyltetrahydropteroyltriglutamate--homocysteine methyltransferase: metE (BSUA_01436); methionine synthase / methylenetetrahydrofolate reductase (NADH): yitJ (BSUA_01198).
- L-Selenomethionine => Selenomethionyl-tRNA(Met). ATP + L-Selenomethionine + tRNA(Met) <=> AMP + Diphosphate + Selenomethionyl-tRNA(Met) (R04773, EC 6.1.1.10). Catalysed by methionyl-tRNA synthetase: metS (BSUA_00049).
- L-Selenocysteine => L-Selenocystathionine. O-Succinyl-L-homoserine + L-Selenocysteine <=> L-Selenocystathionine + Succinate (R04946, EC 2.5.1.48). Catalysed by cystathionine gamma-synthase: metI.
- Selenite => Hydrogen selenide. Hydrogen selenide + 3 NADP+ + 3 H2O <=> Selenite + 3 NADPH + 5 H+ (R03596, EC 1.8.1.9). Catalysed by thioredoxin reductase (NADPH): trxB (BSUA_03709).
- Methylselenic acid => Methaneselenol. 2 NADPH + 2 H+ + Methylselenic acid <=> 2 NADP+ + 2 H2O + Methaneselenol (R09372, EC 1.8.1.9). Catalysed by thioredoxin reductase (NADPH): trxB.
